Carbohydrates and related molecules in an organism or community that the file does not name
Subsystem of SRR9206269.asm1 (Gibbons-Lab/2021_microbiome_course_data), a genome-scale metabolic model of an organism or community that the file does not name. It holds 6 reactions and 4 genes.
The model file names no subsystems; reactions are grouped by the subsystem or pathway that their identifiers have in BiGG, VMH, KEGG or MetaCyc, so a group may be only a fragment of its pathway.

1. Aldehyde dehydrogenase  pentanal  NAD, EC 1.2.1.19, 1.2.1.24, 1.2.1.3
   H2O + Nicotinamide adenine dinucleotide + Pentanal -> 2 H+ + Nicotinamide adenine dinucleotide - reduced + Pentanoate  (cytosol)
   MetaNetX MNXR95757

2. FORAMD, EC 3.5.1.49
   Formamide + H2O -> Formate + Ammonium  (cytosol)
   Rhea 21948, 21949; KEGG R00524; MetaNetX MNXR99615

3. Inositol catabolic reactions  lumped
   2-Inosose + ATP -> ADP + Dihydroxyacetone phosphate + 2 H+ + Malonate semialdehyde  (cytosol)
   Genes: k141_42_214
   MetaNetX MNXR100843

4. Alpha N arabinofuranosidase
   Alpha L Arabinan + 3 H2O -> 3 L-Arabinose  (extracellular space)
   Genes: k141_46_21
   MetaNetX MNXR100955

5. B phosphoglucomutase, EC 5.4.2.6
   Beta D glucose 6 phosphate <-> Beta D Glucose 1 phosphate  (cytosol)
   Genes: k141_44_20
   Rhea 20113, 20114; KEGG R02728; MetaNetX MNXR102549

6. Succinate dehydrogenase
   Flavin adenine dinucleotide reduced [cytosol] + 2 H+ [extracellular space] + Menaquinone 7 [cytosol] -> Flavin adenine dinucleotide oxidized [cytosol] + 2 H+ [cytosol] + Menaquinol 7 [cytosol]
   Genes: k141_70_72
   MetaNetX MNXR104631